Pathway: Vitamin B6 metabolism - Leptotrichia sp. oral taxon 212
KEGG pathway leo00750
Organism: Leptotrichia sp. oral taxon 212 (Prokaryotes > Bacteria > Fusobacteriota > Leptotrichia)
The steps and any description are KEGG's general ones. This genome's genes are matched to them by orthology.
Only part of this genome's gene assignments is listed here.
Class: Metabolism > Metabolism of cofactors and vitamins

Reactions:
* D-Ribose 5-phosphate + D-Glyceraldehyde 3-phosphate + L-Glutamine => Pyridoxal phosphate. D-Ribose 5-phosphate + D-Glyceraldehyde 3-phosphate + L-Glutamine <=> Pyridoxal phosphate + L-Glutamate + 3 H2O + Orthophosphate (R10089, EC 4.3.3.6). Catalysed by pyridoxal 5'-phosphate synthase pdxS subunit: AMK43_01765.
* O-Phospho-4-hydroxy-L-threonine => 4-Hydroxy-L-threonine. O-Phospho-4-hydroxy-L-threonine + H2O <=> 4-Hydroxy-L-threonine + Orthophosphate (R05086, EC 4.2.3.1). Catalysed by threonine synthase: AMK43_06095.
